One subsystem of SRR9220350.asm1 (Gibbons-Lab/2021_microbiome_course_data), a genome-scale metabolic model of an organism or community that the file does not name: 8 reactions and 3 genes.
The model file names no subsystems; reactions are grouped by the subsystem or pathway that their identifiers have in BiGG, VMH, KEGG or MetaCyc, so a group may be only a fragment of its pathway.

- Ethanesulfonate + Flavin mononucleotide reduced C17H21N4O9P + O2 -> Acetaldehyde + FMN C17H19N4O9P + H2O + H+ + Sulfite in the cytosol. FMN dependent monooxygenase  ethanesulfonate, encoded by k141_15_27. MetaNetX MNXR99486.
- 3 H2O + Hydrogen sulfide + 3 NADP+ <-> 5 H+ + 3 NADPH + Sulfite in the cytosol. Sulfite reductase  NADPH2 (EC 1.8.1.2), encoded by k141_201_15 or k141_201_16. Rhea 13801, 13802; KEGG R00858; MetaNetX MNXR104650.
- Butanesulfonate + Flavin mononucleotide reduced C17H21N4O9P + O2 -> Butanal + FMN C17H19N4O9P + H2O + H+ + Sulfite in the cytosol. FMN dependent monooxygenase  butanesulfonate, encoded by k141_15_27. MetaNetX MNXR99488.
- Flavin mononucleotide reduced C17H21N4O9P + Hexanesulfonate + O2 -> FMN C17H19N4O9P + H2O + H+ + Hexanal + Sulfite in the cytosol. FMN dependent monooxygenase  hexanesulfonate, encoded by k141_15_27. MetaNetX MNXR99490.
- Flavin mononucleotide reduced C17H21N4O9P + O2 + Taurine -> Aminoacetaldehyde C2H5NO + FMN C17H19N4O9P + H2O + H+ + Sulfite in the cytosol. FMN dependent monooxygenase  taurine, encoded by k141_15_27. MetaNetX MNXR99492.
- Flavin mononucleotide reduced C17H21N4O9P + O2 + Sulfoacetate -> FMN C17H19N4O9P + Glyoxylate + H2O + H+ + Sulfite in the cytosol. FMN dependent monooxygenase  sulfoacetate, encoded by k141_15_27. MetaNetX MNXR99494.
- Flavin mononucleotide reduced C17H21N4O9P + Isethionate + O2 -> FMN C17H19N4O9P + Glycolaldehyde + H2O + H+ + Sulfite in the cytosol. FMN dependent monooxygenase  isethionate, encoded by k141_15_27. MetaNetX MNXR99496.
- Flavin mononucleotide reduced C17H21N4O9P + Methanesulfonate + O2 -> Formaldehyde + FMN C17H19N4O9P + H2O + H+ + Sulfite in the cytosol. FmnRD dependent monooxygenase  methanesulfonate, encoded by k141_15_27. MetaNetX MNXR99497.

Genes: k141_15_27, k141_201_15, k141_201_16

Subsystem: Phosphate and sulfur